Cardiolipin Biosynthesis CL(a-13:0/i-15:0/i-14:0/i-22:0) (SMP0046382, PW047288)

Organism: Homo sapiens
Category: Disease

Summary
Cardiolipin (CL) is an important component of the inner mitochondrial membrane where it constitutes about 20% of the total lipid composition. It is essential for the optimal function of numerous enzymes that are involved in mitochondrial energy metabolism. (Wikipedia) Cardiolipin biosynthesis occurs mainly in the mitochondria, but there also exists an alternative synthesis route for CDP-diacylglycerol that takes place in the endoplasmic reticulum. This second route may supplement this pathway. All membrane-localized enzymes are coloured dark green in the image. First, dihydroxyacetone phosphate (or glycerone phosphate) from glycolysis is used by the cytosolic enzyme glycerol-3-phosphate dehydrogenase [NAD(+)] to synthesize sn-glycerol 3-phosphate. Second, the mitochondrial outer membrane enzyme glycerol-3-phosphate acyltransferase esterifies an acyl-group to the sn-1 position of sn-glycerol 3-phosphate to form 1-acyl-sn-glycerol 3-phosphate (lysophosphatidic acid or LPA). Third, the enzyme 1-acyl-sn-glycerol-3-phosphate acyltransferase converts LPA into phosphatidic acid (PA or 1,2-diacyl-sn-glycerol 3-phosphate) by esterifying an acyl-group to the sn-2 position of the glycerol backbone. PA is then transferred to the inner mitochondrial membrane to continue cardiolipin synthesis. Fourth, magnesium-dependent phosphatidate cytidylyltransferase catalyzes the conversion of PA into CDP-diacylglycerol. Fifth, CDP-diacylglycerol--glycerol-3-phosphate 3-phosphatidyltransferase synthesizes phosphatidylglycerophosphate (PGP). Sixth, phosphatidylglycerophosphatase and protein-tyrosine phosphatase dephosphorylates PGP to form phosphatidylglycerol (PG). Last, cardiolipin synthase catalyzes the synthesis of cardiolipin by transferring a phosphatidyl group from a second CDP-diacylglycerol to PG. It requires a divalent metal cation cofactor. Newly synthesized cardiolipins undergo remodeling, a process carried out by the enzyme tafazzin. A mutated tafazzin gene disrupts this post-synthetic remodeling and causes Barth syndrome (BTHS), an X-linked human disease (PMID: 16973164). BTHS patients seem to lack acyl specificity and consequently, many potential cardiolipin species can exist (PMID: 16226238).

Proteins
Phosphatidate cytidylyltransferase 2 (CDS2, O95674); Cardiolipin synthase (CRLS1, Q9UJA2); CDP-diacylglycerol--glycerol-3-phosphate 3-phosphatidyltransferase, mitochondrial (PGS1, Q32NB8); Glycerol-3-phosphate acyltransferase 1, mitochondrial (GPAM, Q9HCL2); Glycerol-3-phosphate dehydrogenase [NAD(+)], cytoplasmic (GPD1, P21695); Phosphatidylglycerophosphatase and protein-tyrosine phosphatase 1 (PTPMT1, Q8WUK0); 1-acyl-sn-glycerol-3-phosphate acyltransferase epsilon (AGPAT5, Q9NUQ2)

Metabolites
Anteisotridecanoyl-CoA; CDP-DG(a-13:0/i-15:0); CDP-DG(i-14:0/i-22:0); CL(a-13:0/i-15:0/i-14:0/i-22:0); Coenzyme A; Cytidine monophosphate; Cytidine triphosphate; Dihydroxyacetone phosphate; Glycerol 3-phosphate; Hydrogen Ion; Isopentadecanoyl-CoA; LPA(a-13:0/0:0); NAD; NADH; PA(a-13:0/i-15:0); PG(a-13:0/i-15:0); PGP(a-13:0/i-15:0); Phosphate; Pyrophosphate; Water

Reactions and transport
1. NADH + Dihydroxyacetone phosphate + Hydrogen Ion => NAD + Glycerol 3-phosphate; catalysed by Glycerol-3-phosphate dehydrogenase [NAD(+)], cytoplasmic (GPD1)
2. Anteisotridecanoyl-CoA + Glycerol 3-phosphate => Coenzyme A + LPA(a-13:0/0:0); catalysed by Glycerol-3-phosphate acyltransferase 1, mitochondrial (GPAM)
3. Isopentadecanoyl-CoA + LPA(a-13:0/0:0) => Coenzyme A + PA(a-13:0/i-15:0); catalysed by 1-acyl-sn-glycerol-3-phosphate acyltransferase epsilon (AGPAT5)
4. Cytidine triphosphate + PA(a-13:0/i-15:0) => CDP-DG(a-13:0/i-15:0) + Pyrophosphate; catalysed by Phosphatidate cytidylyltransferase 2 (CDS2); EC 2.7.7.41
5. CDP-DG(a-13:0/i-15:0) + Glycerol 3-phosphate => Cytidine monophosphate + PGP(a-13:0/i-15:0); catalysed by CDP-diacylglycerol--glycerol-3-phosphate 3-phosphatidyltransferase, mitochondrial (PGS1); EC 2.7.8.5
6. Water + PGP(a-13:0/i-15:0) => PG(a-13:0/i-15:0) + Phosphate; catalysed by Phosphatidylglycerophosphatase and protein-tyrosine phosphatase 1 (PTPMT1)
7. CDP-DG(i-14:0/i-22:0) + PG(a-13:0/i-15:0) => Cytidine monophosphate + CL(a-13:0/i-15:0/i-14:0/i-22:0); catalysed by Cardiolipin synthase (CRLS1)

Linked pathways
Glycolysis via Dihydroxyacetone phosphate

References
PMID 16678169, PMID 21173190, PMID 22409430, PMID 18238778, PMID 16460752, PMID 24549054, PMID 7772607, PMID 14702039, PMID 17974005